One subsystem of Path2Models BMID000000141445, a genome-scale metabolic model of Rhodobacter sphaeroides (strain ATCC 17029 / ATH 2.4.9): 2 reactions and 8 genes.
The model assigns no subsystems; reactions are grouped by the KEGG pathway of their KEGG reaction, so a group may be only a fragment of its pathway. Arrows are two-way because the pipeline did not curate directions.

1. L-Phenylalanine:2-oxoglutarate aminotransferase, EC 2.6.1.1, 2.6.1.24, 2.6.1.42, 2.6.1.5, 2.6.1.57, 2.6.1.58, 2.6.1.60, 2.6.1.7, 2.6.1.9
   2-oxoglutarate + L-phenylalanine ⇌ keto-phenylpyruvate + L-glutamate  (intracellular)
   Genes: Rsph17029_2545 or Rsph17029_0694 or Rsph17029_0959 or Rsph17029_2422 or Rsph17029_3084 or MetaCyc_GHC8_2585_MONOMER or MetaCyc_GHC8_3127_MONOMER or MetaCyc_GHC8_2461_MONOMER

2. L-phenylalanine:pyruvate aminotransferase, EC 2.6.1.58
   pyruvate + L-phenylalanine ⇌ keto-phenylpyruvate + L-alanine zwitterion  (intracellular)
   Genes: Rsph17029_0694 or Rsph17029_0959 or Rsph17029_2422 or Rsph17029_2545 or Rsph17029_3084

Genes: Rsph17029_2545, Rsph17029_0694, Rsph17029_0959, Rsph17029_2422, Rsph17029_3084, MetaCyc_GHC8_2585_MONOMER, MetaCyc_GHC8_3127_MONOMER, MetaCyc_GHC8_2461_MONOMER

Subsystem: Tropane, piperidine and pyridine alkaloid biosynthesis